SRR9220133.asm1 (Gibbons-Lab/2021_microbiome_course_data): Glutathione metabolism
Organism: an organism or community that the file does not name
3 reactions and 4 genes.
The model file names no subsystems; reactions are grouped by the subsystem or pathway that their identifiers have in BiGG, VMH, KEGG or MetaCyc, so a group may be only a fragment of its pathway.

1. Glutathione peroxidase (GTHPe), EC 1.11.1.9
   2 Reduced glutathione + Hydrogen peroxide → Oxidized glutathione + 2 H2O  (extracellular space)
   Genes: k141_68_5

2. Glutathione peridoxase (GTHPi), EC 1.11.1.9
   2 Reduced glutathione + Hydrogen peroxide → Oxidized glutathione + 2 H2O  (cytosol)
   Genes: k141_150_50 or k141_68_5 or k141_68_61

3. Glutathione hydralase (periplasmic) (GTHRDH_syn), EC 3.4.19.13
   Reduced glutathione + H2O → Cys Gly + L-Glutamate  (cytosol)
   Genes: k141_49_109